Pathway: Degradation of aromatic compounds - Burkholderia pseudomallei BPC006
KEGG pathway bpq01220
Organism: Burkholderia pseudomallei BPC006 (Prokaryotes > Bacteria > Betaproteobacteria > Burkholderia)
Derived from the reference map by orthology, which does not show that the pathway is active here.
Only part of this genome's gene assignments is listed here.
Class: Pathway map

Microorganisms are known to be capable of degrading diverse chemical substances including man-made chemicals in the environment that are mostly aromatic compounds. This diagram illustrates combination patterns of reaction modules for biodegradation of aromatic compounds, consisting of three main types of ring dihydroxylation modules, followed by meta- or ortho-cleavage modules, together with an optional preprocessing module for converting methyl group to carboxyl group on the aromatic ring.

Catechol ortho-cleavage, catechol => 3-oxoadipate (module M00568, complete in this genome)
Step 1: Catechol => cis,cis-Muconate. Catechol + Oxygen <=> cis,cis-Muconate (R00817, EC 1.13.11.1). Catalysed by catechol 1,2-dioxygenase: BPC006_II2529.
Step 2: cis,cis-Muconate => (S)-5-Oxo-2,5-dihydrofuran-2-acetate. Reaction R06989.
Step 3: (S)-5-Oxo-2,5-dihydrofuran-2-acetate <=> 2-Oxo-2,3-dihydrofuran-5-acetate (R06990, EC 5.3.3.4). Catalysed by muconolactone D-isomerase: BPC006_II2530.
Step 4: 2-Oxo-2,3-dihydrofuran-5-acetate => 3-Oxoadipate. 2-Oxo-2,3-dihydrofuran-5-acetate + H2O <=> 3-Oxoadipate (R02991, EC 3.1.1.24). Catalysed by 3-oxoadipate enol-lactonase: BPC006_II0059.

Further reactions
* 4-Hydroxy-2-oxopentanoate => Pyruvate + Acetaldehyde. Acetaldehyde + Pyruvate <=> 4-Hydroxy-2-oxopentanoate (R00750, EC 4.1.3.39). Catalysed by 4-hydroxy 2-oxovalerate aldolase: BPC006_II2418.
* trans-Cinnamate => cis-3-(3-Carboxyethenyl)-3,5-cyclohexadiene-1,2-diol. trans-Cinnamate + Oxygen + NADH + H+ <=> cis-3-(3-Carboxyethenyl)-3,5-cyclohexadiene-1,2-diol + NAD+ (R06783, EC 1.14.12.19). Catalysed by 3-phenylpropionate/trans-cinnamate dioxygenase ferredoxin reductase component: BPC006_II1260.
* p-Tolualdehyde => Toluate. p-Tolualdehyde + NADP+ + H2O <=> Toluate + NADPH + H+ (R05289, EC 1.2.1.28). Catalysed by benzaldehyde dehydrogenase (NAD): BPC006_I0881.
* 2-Methylbenzaldehyde => o-Toluate. 2-Methylbenzaldehyde + NADP+ + H2O <=> o-Toluate + NADPH + H+ (R05663, EC 1.2.1.28). Catalysed by benzaldehyde dehydrogenase (NAD): BPC006_I0881.
* 3-Methylbenzaldehyde => m-Methylbenzoate. 3-Methylbenzaldehyde + NADP+ + H2O <=> m-Methylbenzoate + NADPH + H+ (R05664, EC 1.2.1.28). Catalysed by benzaldehyde dehydrogenase (NAD): BPC006_I0881.
* Benzaldehyde => Benzoate. Benzaldehyde + NAD+ + H2O <=> Benzoate + NADH + H+ (R01419, EC 1.2.1.28). Catalysed by benzaldehyde dehydrogenase (NAD): BPC006_I0881.
* 4-Methylcatechol => 3-Methyl-cis,cis-hexadienedioate. 4-Methylcatechol + Oxygen <=> 3-Methyl-cis,cis-hexadienedioate (R05299, EC 1.13.11.1). Catalysed by catechol 1,2-dioxygenase: BPC006_II2529.
* 3,4-Dihydroxybenzoate => 3-Carboxy-cis,cis-muconate. 3,4-Dihydroxybenzoate + Oxygen <=> 3-Carboxy-cis,cis-muconate (R01631, EC 1.13.11.3). Catalysed by protocatechuate 3,4-dioxygenase, alpha subunit: BPC006_II1746; protocatechuate 3,4-dioxygenase, beta subunit: BPC006_II1745.
* 2-Carboxy-2,5-dihydro-5-oxofuran-2-acetate => 2-Oxo-2,3-dihydrofuran-5-acetate. 2-Carboxy-2,5-dihydro-5-oxofuran-2-acetate <=> 2-Oxo-2,3-dihydrofuran-5-acetate + CO2 (R03470, EC 4.1.1.44). Catalysed by 4-carboxymuconolactone decarboxylase: BPC006_I2300, BPC006_II0060, BPC006_II1304, BPC006_II3099.
* 3-Hydroxybenzaldehyde => 3-Hydroxybenzoate. 3-Hydroxybenzaldehyde + NAD+ + H2O <=> 3-Hydroxybenzoate + NADH + H+ (R07667, EC 1.2.1.28). Catalysed by benzaldehyde dehydrogenase (NAD): BPC006_I0881.
* epsilon-Caprolactone => 6-Hydroxyhexanoic acid. epsilon-Caprolactone + H2O <=> 6-Hydroxyhexanoic acid (R03751, EC 3.1.1.17). Catalysed by gluconolactonase: BPC006_II0044.
* Phenylpropanoate => cis-3-(Carboxy-ethyl)-3,5-cyclo-hexadiene-1,2-diol. Phenylpropanoate + Oxygen + NADH + H+ <=> cis-3-(Carboxy-ethyl)-3,5-cyclo-hexadiene-1,2-diol + NAD+ (R06782, EC 1.14.12.19). Catalysed by 3-phenylpropionate/trans-cinnamate dioxygenase ferredoxin reductase component: BPC006_II1260.
* 1-Hydroxymethylnaphthalene => 1-Naphthaldehyde. 1-Hydroxymethylnaphthalene + NAD+ <=> 1-Naphthaldehyde + NADH + H+ (R06917, EC 1.1.1.1). Catalysed by S-(hydroxymethyl)glutathione dehydrogenase / alcohol dehydrogenase: BPC006_I0856; alcohol dehydrogenase, propanol-preferring: BPC006_II2567, BPC006_II2604; alcohol dehydrogenase: BPC006_I2143.
* (2-Naphthyl)methanol => 2-Naphthaldehyde. (2-Naphthyl)methanol + NAD+ <=> 2-Naphthaldehyde + NADH + H+ (R06927, EC 1.1.1.1). Catalysed by S-(hydroxymethyl)glutathione dehydrogenase / alcohol dehydrogenase: BPC006_I0856; alcohol dehydrogenase, propanol-preferring: BPC006_II2567, BPC006_II2604; alcohol dehydrogenase: BPC006_I2143.

Modules complete in this genome
* Catechol ortho-cleavage, catechol => 3-oxoadipate (M00568)
